A KEGG organism pathway
Organism: Shewanella oneidensis (Prokaryotes > Bacteria > other Gammaproteobacteria > Shewanella)
The steps and any description are KEGG's general ones. This genome's genes are matched to them by orthology.

[Reaction sequence 1]
1. ADP => dADP. dADP + Thioredoxin disulfide + H2O <=> Thioredoxin + ADP (R02017, EC 1.17.4.1). Catalysed by ribonucleoside-diphosphate reductase alpha chain: nrdA (SO_2415); ribonucleoside-diphosphate reductase beta chain: nrdB (SO_2416).
2. dADP <=> dATP. ATP + dADP <=> ADP + dATP (R01137, EC 2.7.4.6). Catalysed by nucleoside-diphosphate kinase: ndk (SO_2274).
3. New starting compound: GDP => dGDP. dGDP + Thioredoxin disulfide + H2O <=> GDP + Thioredoxin (R02019, EC 1.17.4.1). Catalysed by ribonucleoside-diphosphate reductase alpha chain: nrdA; ribonucleoside-diphosphate reductase beta chain: nrdB.
4. dGDP <=> dGTP. ATP + dGDP <=> ADP + dGTP (R01857, EC 2.7.4.6). Catalysed by nucleoside-diphosphate kinase: ndk.
5. New starting compound: CDP => dCDP. dCDP + Thioredoxin disulfide + H2O <=> Thioredoxin + CDP (R02024, EC 1.17.4.1). Catalysed by ribonucleoside-diphosphate reductase alpha chain: nrdA; ribonucleoside-diphosphate reductase beta chain: nrdB.
6. dCDP <=> dCTP. ATP + dCDP <=> ADP + dCTP (R02326, EC 2.7.4.6). Catalysed by nucleoside-diphosphate kinase: ndk.
7. New starting compound: UDP <=> dUDP. dUDP + Thioredoxin disulfide + H2O <=> Thioredoxin + UDP (R02018, EC 1.17.4.1). Catalysed by ribonucleoside-diphosphate reductase alpha chain: nrdA; ribonucleoside-diphosphate reductase beta chain: nrdB.
8. dUDP <=> dUTP. ATP + dUDP <=> ADP + dUTP (R02331, EC 2.7.4.6). Catalysed by nucleoside-diphosphate kinase: ndk.

[Reaction sequence 2]
1. UDP <=> dUDP. Reaction R02018 (nrdA, nrdB), as in step 7 of reaction sequence 1.
2. dUDP <=> dUTP. Reaction R02331 (ndk), as in step 8 of reaction sequence 1.
3. dUTP => dUMP. dUTP + H2O <=> dUMP + Diphosphate (R02100, EC 3.6.1.23). Catalysed by dUTP diphosphatase: dut (SO_4250).
4. dUMP => dTMP. dUMP + 5,10-Methylenetetrahydrofolate <=> Dihydrofolate + dTMP (R02101, EC 2.1.1.45). Catalysed by thymidylate synthase: thyA (SO_1335).
5. dTMP => dTDP. ATP + dTMP <=> ADP + dTDP (R02094, EC 2.7.4.9). Catalysed by dTMP kinase: tmk (SO_2613).
6. dTDP <=> dTTP. ATP + dTDP <=> ADP + dTTP (R02093, EC 2.7.4.6). Catalysed by nucleoside-diphosphate kinase: ndk.

[Reaction sequence 3]
1. IMP => Xanthosine 5'-phosphate. IMP + NAD+ + H2O <=> Xanthosine 5'-phosphate + NADH + H+ (R01130, EC 1.1.1.205). Catalysed by IMP dehydrogenase: guaB (SO_3293).
2. Xanthosine 5'-phosphate => GMP. ATP + Xanthosine 5'-phosphate + Ammonia <=> AMP + Diphosphate + GMP (R01230, EC 6.3.5.2). Catalysed by GMP synthase (glutamine-hydrolysing): guaA (SO_3292). Alternatively: ATP + Xanthosine 5'-phosphate + L-Glutamine + H2O <=> AMP + Diphosphate + GMP + L-Glutamate (R01231, EC 6.3.5.2). Catalysed by GMP synthase (glutamine-hydrolysing): guaA.
3. GMP <=> GDP. ATP + GMP <=> ADP + GDP (R00332, EC 2.7.4.8). Catalysed by guanylate kinase: gmk (SO_0361).
4. GDP <=> GTP. ATP + GDP <=> ADP + GTP (R00330, EC 2.7.4.6). Catalysed by nucleoside-diphosphate kinase: ndk.

[Reaction sequence 4]
1. UMP <=> UDP. ATP + UMP <=> ADP + UDP (R00158, EC 2.7.4.22). Catalysed by uridylate kinase: pyrH (SO_1631).
2. UDP <=> UTP. ATP + UDP <=> ADP + UTP (R00156, EC 2.7.4.6). Catalysed by nucleoside-diphosphate kinase: ndk.
3. UTP => CTP. ATP + UTP + Ammonia <=> ADP + Orthophosphate + CTP (R00571, EC 6.3.4.2). Catalysed by CTP synthase: pyrG (SO_3441). Alternatively: ATP + UTP + L-Glutamine + H2O <=> ADP + Orthophosphate + CTP + L-Glutamate (R00573, EC 6.3.4.2). Catalysed by CTP synthase: pyrG.
4. CTP <=> CDP. ATP + CDP <=> ADP + CTP (R00570, EC 2.7.4.6). Catalysed by nucleoside-diphosphate kinase: ndk.

[Reaction sequence 5]
1. IMP => N6-(1,2-Dicarboxyethyl)-AMP. GTP + IMP + L-Aspartate <=> GDP + Orthophosphate + N6-(1,2-Dicarboxyethyl)-AMP (R01135, EC 6.3.4.4). Catalysed by adenylosuccinate synthase: SO_1258, purA (SO_3937).
2. N6-(1,2-Dicarboxyethyl)-AMP => AMP. N6-(1,2-Dicarboxyethyl)-AMP <=> Fumarate + AMP (R01083, EC 4.3.2.2). Catalysed by adenylosuccinate lyase: purB (SO_2635).
3. AMP <=> ADP. ATP + AMP <=> 2 ADP (R00127, EC 2.7.4.3). Catalysed by adenylate kinase: adk (SO_2018).
4. ADP <=> ATP. ATP + NDP <=> ADP + Nucleoside triphosphate (R00331, EC 2.7.4.6). Catalysed by nucleoside-diphosphate kinase: ndk.

[Reaction sequence 6 (genes listed for only part of it)]
1. AMP => IMP. Reaction R00181. No gene is listed for this step.
2. IMP => Inosine. IMP + H2O <=> Inosine + Orthophosphate (R01126, EC 3.1.3.5, 3.1.3.-). Catalysed by 5'-nucleotidase: SO_3317; 5'-nucleotidase: nagD (SO_2762); 5'/3'-nucleotidase: surE (SO_3435); 5'-nucleotidase / UDP-sugar diphosphatase: ushA (SO_2001); GMP/IMP 5'-nucleotidase: yrfG (SO_0177).
3. From the substrate of step 1: AMP => Adenosine. AMP + H2O <=> Adenosine + Orthophosphate (R00183, EC 3.1.3.5). Catalysed by 5'-nucleotidase: SO_3317; 5'-nucleotidase: nagD; 5'/3'-nucleotidase: surE; 5'-nucleotidase / UDP-sugar diphosphatase: ushA.
4. Adenosine => Inosine. Adenosine + H2O <=> Inosine + Ammonia (R01560, EC 3.5.4.4). Catalysed by adenosine deaminase: add (SO_4731); purine-nucleoside/S-methyl-5'-thioadenosine phosphorylase / adenosine deaminase: yfiH (SO_3578).
5. Inosine <=> Hypoxanthine. Inosine + Orthophosphate <=> Hypoxanthine + alpha-D-Ribose 1-phosphate (R01863, EC 2.4.2.1). Catalysed by purine-nucleoside phosphorylase: deoD (SO_0092), deoD (SO_1221), deoD (SO_2719); purine-nucleoside/S-methyl-5'-thioadenosine phosphorylase / adenosine deaminase: yfiH; purine/pyrimidine-nucleoside phosphorylase: SO_4467.
6. Hypoxanthine => Xanthine. Reaction R01768 or R01769. No gene is listed for this step.
7. Xanthine => Urate. Reaction R02103 or R02107. No gene is listed for this step.

[Reaction sequence 7 (genes listed for only part of it)]
1. GMP => Guanosine. GMP + H2O <=> Guanosine + Orthophosphate (R01227, EC 3.1.3.5, 3.1.3.-). Catalysed by 5'-nucleotidase: SO_3317; 5'-nucleotidase: nagD; 5'/3'-nucleotidase: surE; 5'-nucleotidase / UDP-sugar diphosphatase: ushA; GMP/IMP 5'-nucleotidase: yrfG.
2. Guanosine <=> Guanine. Guanosine + Orthophosphate <=> Guanine + alpha-D-Ribose 1-phosphate (R02147, EC 2.4.2.1). Catalysed by purine-nucleoside phosphorylase: deoD; purine-nucleoside/S-methyl-5'-thioadenosine phosphorylase / adenosine deaminase: yfiH; purine/pyrimidine-nucleoside phosphorylase: SO_4467.
3. Guanine => Xanthine. Reaction R01676. No gene is listed for this step.
4. Xanthine => Urate. Reaction R02103 or R02107. No gene is listed for this step.

[Further reactions]
- AMP => Adenine. AMP + H2O <=> Adenine + D-Ribose 5-phosphate (R00182, EC 3.2.2.4). Catalysed by pyrimidine/purine-5'-nucleotide nucleosidase: SO_1550.
- Adenine <=> AMP. AMP + Diphosphate <=> Adenine + 5-Phospho-alpha-D-ribose 1-diphosphate (R00190, EC 2.4.2.7). Catalysed by adenine phosphoribosyltransferase: apt (SO_2012).
- Hypoxanthine => IMP. IMP + Diphosphate <=> Hypoxanthine + 5-Phospho-alpha-D-ribose 1-diphosphate (R01132, EC 2.4.2.8). Catalysed by hypoxanthine phosphoribosyltransferase: hprT (SO_3803).
- dGTP => Deoxyguanosine. dGTP + H2O <=> Deoxyguanosine + Triphosphate (R01856, EC 3.1.5.1). Catalysed by dGTPase: dgt (SO_2485).
- dGMP => Deoxyguanosine. dGMP + H2O <=> Deoxyguanosine + Orthophosphate (R01968, EC 3.1.3.5, 3.1.3.89). Catalysed by 5'-nucleotidase: SO_3317; 5'-nucleotidase: nagD; 5'/3'-nucleotidase: surE; 5'-deoxynucleotidase: yfbR (SO_2484); 5'-nucleotidase / UDP-sugar diphosphatase: ushA.
- Deoxyguanosine <=> Guanine. Deoxyguanosine + Orthophosphate <=> Guanine + 2-Deoxy-D-ribose 1-phosphate (R01969, EC 2.4.2.1). Catalysed by purine-nucleoside phosphorylase: deoD.
- Guanine => GMP. GMP + Diphosphate <=> Guanine + 5-Phospho-alpha-D-ribose 1-diphosphate (R01229, EC 2.4.2.8). Catalysed by hypoxanthine phosphoribosyltransferase: hprT.
- dGMP <=> dGDP. ATP + dGMP <=> ADP + dGDP (R02090, EC 2.7.4.8). Catalysed by guanylate kinase: gmk.
- CMP => Cytosine. CMP + H2O <=> Cytosine + D-Ribose 5-phosphate (R00510, EC 3.2.2.10). Catalysed by pyrimidine/purine-5'-nucleotide nucleosidase: SO_1550.
- Cytosine => Uracil. Cytosine + H2O <=> Uracil + Ammonia (R00974, EC 3.5.4.1). Catalysed by cytosine/creatinine deaminase: SO_1397.
- Uracil => UMP. UMP + Diphosphate <=> Uracil + 5-Phospho-alpha-D-ribose 1-diphosphate (R00966, EC 2.4.2.9). Catalysed by uracil phosphoribosyltransferase: upp (SO_2759).
- UMP => Uridine. UMP + H2O <=> Uridine + Orthophosphate (R00963, EC 3.1.3.5, 3.1.3.-). Catalysed by 5'-nucleotidase: SO_3317; 5'-nucleotidase: nagD; 5'/3'-nucleotidase: surE; pyrimidine 5'-nucleotidase: yjjG (SO_0372); 5'-nucleotidase / UDP-sugar diphosphatase: ushA.
- Uridine => UMP. ATP + Uridine <=> ADP + UMP (R00964, EC 2.7.1.48). Catalysed by uridine kinase: udk (SO_2617).
- UMP => Uracil. UMP + H2O <=> Uracil + D-Ribose 5-phosphate (R12955, EC 3.2.2.10). Catalysed by pyrimidine/purine-5'-nucleotide nucleosidase: SO_1550.
- Uridine => UMP. GTP + Uridine <=> GDP + UMP (R00968, EC 2.7.1.48). Catalysed by uridine kinase: udk.
- Uridine => Uracil. Uridine + H2O <=> Uracil + D-Ribose (R01080, EC 3.2.2.3, 3.2.2.8). Catalysed by pyrimidine-specific ribonucleoside hydrolase: rihA (SO_0811).
- Uridine <=> Uracil. Uridine + Orthophosphate <=> Uracil + alpha-D-Ribose 1-phosphate (R01876, EC 2.4.2.2, 2.4.2.3). Catalysed by uridine phosphorylase: udp (SO_4133), nadP (SO_4297); purine/pyrimidine-nucleoside phosphorylase: SO_4467.
- CMP => Cytidine. CMP + H2O <=> Cytidine + Orthophosphate (R00511, EC 3.1.3.5, 3.1.3.-). Catalysed by 5'-nucleotidase: SO_3317; 5'-nucleotidase: nagD; 5'/3'-nucleotidase: surE; pyrimidine 5'-nucleotidase: yjjG; 5'-nucleotidase / UDP-sugar diphosphatase: ushA.
- Cytidine => CMP. ATP + Cytidine <=> ADP + CMP (R00513, EC 2.7.1.48). Catalysed by uridine kinase: udk.
- CMP <=> CDP. ATP + CMP <=> ADP + CDP (R00512, EC 2.7.4.25). Catalysed by CMP/dCMP kinase: cmk (SO_2403).
- Cytidine => CMP. GTP + Cytidine <=> GDP + CMP (R00517, EC 2.7.1.48). Catalysed by uridine kinase: udk.
- Cytidine => Uridine. Cytidine + H2O <=> Uridine + Ammonia (R01878, EC 3.5.4.5). Catalysed by cytidine deaminase: cdd (SO_2791).
- Cytidine => Cytosine. Cytidine + H2O <=> Cytosine + D-Ribose (R02137, EC 3.2.2.8). Catalysed by pyrimidine-specific ribonucleoside hydrolase: rihA.
- Cytidine <=> Cytosine. Cytidine + Orthophosphate <=> Cytosine + alpha-D-Ribose 1-phosphate (R02296, EC 2.4.2.2). Catalysed by purine/pyrimidine-nucleoside phosphorylase: SO_4467.
- dUMP => dUDP. ATP + dUMP <=> ADP + dUDP (R02098, EC 2.7.4.9). Catalysed by dTMP kinase: tmk.
- dUMP => Deoxyuridine. dUMP + H2O <=> Deoxyuridine + Orthophosphate (R02102, EC 3.1.3.5, 3.1.3.89, 3.1.3.-). Catalysed by 5'-nucleotidase: SO_3317; 5'-nucleotidase: nagD; 5'/3'-nucleotidase: surE; 5'-deoxynucleotidase: yfbR; pyrimidine 5'-nucleotidase: yjjG; 5'-nucleotidase / UDP-sugar diphosphatase: ushA.
- Deoxyuridine => dUMP. ATP + Deoxyuridine <=> ADP + dUMP (R02099, EC 2.7.1.21). Catalysed by thymidine kinase: tdk (SO_3140).
- dCMP => Deoxycytidine. dCMP + H2O <=> Deoxycytidine + Orthophosphate (R01664, EC 3.1.3.5, 3.1.3.89, 3.1.3.-). Catalysed by 5'-nucleotidase: SO_3317; 5'-nucleotidase: nagD; 5'/3'-nucleotidase: surE; 5'-deoxynucleotidase: yfbR; pyrimidine 5'-nucleotidase: yjjG; 5'-nucleotidase / UDP-sugar diphosphatase: ushA.
- dCMP <=> dCDP. ATP + dCMP <=> ADP + dCDP (R01665, EC 2.7.4.25). Catalysed by CMP/dCMP kinase: cmk.
- Deoxycytidine => Deoxyuridine. Deoxycytidine + H2O <=> Deoxyuridine + Ammonia (R02485, EC 3.5.4.5). Catalysed by cytidine deaminase: cdd.
- dCTP => dUTP. dCTP + H2O <=> dUTP + Ammonia (R02325, EC 3.5.4.13). Catalysed by dCTP deaminase: dcd (SO_2616).
- dTMP => Thymidine. dTMP + H2O <=> Thymidine + Orthophosphate (R01569, EC 3.1.3.5, 3.1.3.89, 3.1.3.-). Catalysed by 5'-nucleotidase: SO_3317; 5'-nucleotidase: nagD; 5'/3'-nucleotidase: surE; 5'-deoxynucleotidase: yfbR; pyrimidine 5'-nucleotidase: yjjG; 5'-nucleotidase / UDP-sugar diphosphatase: ushA.
- Thymidine => dTMP. ATP + Thymidine <=> ADP + dTMP (R01567, EC 2.7.1.21). Catalysed by thymidine kinase: tdk.
- dTMP => Thymine. dTMP + H2O <=> Thymine + 2-Deoxy-D-ribose 1-phosphate (R12956, EC 3.2.2.10). Catalysed by pyrimidine/purine-5'-nucleotide nucleosidase: SO_1550.
- Thymidine <=> Thymine. Thymidine + Orthophosphate <=> Thymine + 2-Deoxy-D-ribose 1-phosphate (R01570, EC 2.4.2.2, 2.4.2.4). Catalysed by thymidine phosphorylase: deoA (SO_1218); purine/pyrimidine-nucleoside phosphorylase: SO_4467.
- dTTP => dTMP. dTTP + H2O <=> dTMP + Diphosphate (R11323, EC 3.6.1.9, 3.6.1.-). Catalysed by nucleoside triphosphate diphosphatase: SO_3442; nucleoside triphosphate pyrophosphatase: yhdE (SO_4095).
- Inosine <=> IMP. ATP + Inosine <=> ADP + IMP (R01131, EC 2.7.1.73). Catalysed by inosine kinase: gsk (SO_2020).
- Adenosine <=> Adenine. Adenosine + Orthophosphate <=> Adenine + alpha-D-Ribose 1-phosphate (R01561, EC 2.4.2.1). Catalysed by purine-nucleoside phosphorylase: deoD; purine-nucleoside/S-methyl-5'-thioadenosine phosphorylase / adenosine deaminase: yfiH; purine/pyrimidine-nucleoside phosphorylase: SO_4467.
- Xanthine => Xanthosine 5'-phosphate. Xanthosine 5'-phosphate + Diphosphate <=> Xanthine + 5-Phospho-alpha-D-ribose 1-diphosphate (R02142, EC 2.4.2.8). Catalysed by hypoxanthine phosphoribosyltransferase: hprT.
- Xanthosine 5'-phosphate => Xanthosine. Xanthosine 5'-phosphate + H2O <=> Xanthosine + Orthophosphate (R02719, EC 3.1.3.5). Catalysed by 5'-nucleotidase: SO_3317; 5'-nucleotidase: nagD; 5'/3'-nucleotidase: surE; 5'-nucleotidase / UDP-sugar diphosphatase: ushA.
- Xanthosine <=> Xanthine. Xanthosine + Orthophosphate <=> Xanthine + alpha-D-Ribose 1-phosphate (R02297, EC 2.4.2.1). Catalysed by purine-nucleoside phosphorylase: deoD; purine/pyrimidine-nucleoside phosphorylase: SO_4467.
- ATP => AMP. ATP + H2O <=> AMP + Diphosphate (R00087, EC 3.6.1.9). Catalysed by nucleoside triphosphate diphosphatase: SO_3442.
- ATP => dATP. ATP + Formate <=> dATP + CO2 + H2O (R11634, EC 1.1.98.6). Catalysed by ribonucleoside-triphosphate reductase (formate): nrdD (SO_2834).
- GTP => GMP. GTP + H2O <=> GMP + Diphosphate (R00426, EC 3.6.1.9). Catalysed by nucleoside triphosphate diphosphatase: SO_3442.
- GTP => dGTP. GTP + Formate <=> dGTP + CO2 + H2O (R11633, EC 1.1.98.6). Catalysed by ribonucleoside-triphosphate reductase (formate): nrdD.
- UTP => UMP. UTP + H2O <=> UMP + Diphosphate (R00662, EC 3.6.1.9, 3.6.1.-). Catalysed by nucleoside triphosphate diphosphatase: SO_3442; nucleoside triphosphate pyrophosphatase: yhdE; UTP pyrophosphatase: SO_2840.
- UTP => dUTP. UTP + Formate <=> dUTP + CO2 + H2O (R11635, EC 1.1.98.6). Catalysed by ribonucleoside-triphosphate reductase (formate): nrdD.
- CTP => CMP. CTP + H2O <=> CMP + Diphosphate (R00515, EC 3.6.1.9, 3.6.1.-). Catalysed by nucleoside triphosphate diphosphatase: SO_3442; nucleoside triphosphate pyrophosphatase: yhdE.
- CTP => dCTP. CTP + Formate <=> dCTP + CO2 + H2O (R11636, EC 1.1.98.6). Catalysed by ribonucleoside-triphosphate reductase (formate): nrdD.
- Guanosine <=> GMP. ATP + Guanosine <=> ADP + GMP (R01228, EC 2.7.1.73). Catalysed by inosine kinase: gsk.
- XTP => Xanthosine 5'-phosphate. XTP + H2O <=> Xanthosine 5'-phosphate + Diphosphate (R02720, EC 3.6.1.66). Catalysed by XTP/dITP diphosphohydrolase: yggV (SO_3358).
- dIDP <=> dITP. ATP + dIDP <=> ADP + dITP (R03530, EC 2.7.4.6). Catalysed by nucleoside-diphosphate kinase: ndk.
- dITP => 2'-Deoxyinosine 5'-phosphate. dITP + H2O <=> 2'-Deoxyinosine 5'-phosphate + Diphosphate (R03531, EC 3.6.1.66). Catalysed by XTP/dITP diphosphohydrolase: yggV.
- 2'-Deoxyinosine 5'-phosphate => Deoxyinosine. 2'-Deoxyinosine 5'-phosphate + H2O <=> Deoxyinosine + Orthophosphate (R12958, EC 3.1.3.5, 3.1.3.89). Catalysed by 5'-nucleotidase: SO_3317; 5'-nucleotidase: nagD; 5'/3'-nucleotidase: surE; 5'-deoxynucleotidase: yfbR; 5'-nucleotidase / UDP-sugar diphosphatase: ushA.
- Deoxyinosine <=> Hypoxanthine. Deoxyinosine + Orthophosphate <=> Hypoxanthine + 2-Deoxy-D-ribose 1-phosphate (R02748, EC 2.4.2.1). Catalysed by purine-nucleoside phosphorylase: deoD.
- XTP => XDP. XTP + H2O <=> XDP + Orthophosphate (R12589, EC 3.6.1.73). Catalysed by inosine/xanthosine triphosphatase: yjjX (SO_0917).
- ITP => IDP. ITP + H2O <=> IDP + Orthophosphate (R00719, EC 3.6.1.73). Catalysed by inosine/xanthosine triphosphatase: yjjX.
- IDP <=> ITP. ATP + IDP <=> ADP + ITP (R00722, EC 2.7.4.6). Catalysed by nucleoside-diphosphate kinase: ndk.
- dAMP <=> dADP. ATP + dAMP <=> ADP + dADP (R01547, EC 2.7.4.3). Catalysed by adenylate kinase: adk.
- dAMP => Deoxyadenosine. dAMP + H2O <=> Deoxyadenosine + Orthophosphate (R02088, EC 3.1.3.5, 3.1.3.89). Catalysed by 5'-nucleotidase: SO_3317; 5'-nucleotidase: nagD; 5'/3'-nucleotidase: surE; 5'-deoxynucleotidase: yfbR; 5'-nucleotidase / UDP-sugar diphosphatase: ushA.
- Deoxyadenosine => Deoxyinosine. Deoxyadenosine + H2O <=> Deoxyinosine + Ammonia (R02556, EC 3.5.4.4). Catalysed by adenosine deaminase: add.
- Deoxyadenosine <=> Adenine. Deoxyadenosine + Orthophosphate <=> Adenine + 2-Deoxy-D-ribose 1-phosphate (R02557, EC 2.4.2.1). Catalysed by purine-nucleoside phosphorylase: deoD.

The pathway described above: Nucleotide metabolism - Shewanella oneidensis
KEGG pathway son01232
Class: Pathway map

[Modules complete in this genome]
- Adenine ribonucleotide biosynthesis, IMP => ADP,ATP (M00049)
- Guanine ribonucleotide biosynthesis, IMP => GDP,GTP (M00050)
- Pyrimidine ribonucleotide biosynthesis, UMP => UDP/UTP,CDP/CTP (M00052)
- Deoxyribonucleotide biosynthesis, ADP/GDP/CDP/UDP => dATP/dGTP/dCTP/dUTP (M00053)
- Pyrimidine deoxyribonucleotide biosynthesis, UDP => dTTP (M00938)
